A KEGG organism pathway
Organism: Stutzerimonas stutzeri DSM 10701 (Prokaryotes > Bacteria > other Gammaproteobacteria > Stutzerimonas)
The steps and any description are KEGG's general ones. This genome's genes are matched to them by orthology.

Reaction sequence 1
(1) D-Glucose 1-phosphate => dTDP-glucose. dTTP + D-Glucose 1-phosphate <=> Diphosphate + dTDP-glucose (R02328, EC 2.7.7.24). Catalysed by glucose-1-phosphate thymidylyltransferase: PSJM300_00560.
(2) dTDP-glucose => dTDP-4-oxo-6-deoxy-D-glucose. dTDP-glucose <=> dTDP-4-oxo-6-deoxy-D-glucose + H2O (R06513, EC 4.2.1.46). Catalysed by dTDP-glucose 4,6-dehydratase: PSJM300_00565.
(3) dTDP-4-oxo-6-deoxy-D-glucose <=> dTDP-4-dehydro-beta-L-rhamnose (R06514, EC 5.1.3.13). Catalysed by dTDP-4-dehydrorhamnose 3,5-epimerase: PSJM300_00555.
(4) dTDP-4-dehydro-beta-L-rhamnose => dTDP-L-rhamnose. dTDP-L-rhamnose + NADP+ <=> dTDP-4-dehydro-beta-L-rhamnose + NADPH + H+ (R02777, EC 1.1.1.133). Catalysed by dTDP-4-dehydrorhamnose reductase: PSJM300_00550, PSJM300_04180, PSJM300_16770.

This pathway is Polyketide sugar unit biosynthesis - Stutzerimonas stutzeri DSM 10701.
KEGG pathway psj00523
Class: Metabolism > Metabolism of terpenoids and polyketides

Modules complete in this genome
* dTDP-L-Rha biosynthesis, Glc-1P => dTDP-L-Rha (M00793)
